Sulfur cycle - Marinobacter nauticus ATCC 49840
KEGG pathway mhc01320
Organism: Marinobacter nauticus ATCC 49840 (Prokaryotes > Bacteria > other Gammaproteobacteria > Marinobacter)
Projected from a reference pathway through KEGG orthologs, so not all of it need apply to this organism.
Class: Pathway map

Sulfur is one of the six most common chemical elements CHNOPS that constitute living organisms. This map shows a biogeochemical cycle of sulfur compounds and how different microorganisms are responsible for chemical transformations under different environments including atmospheric, hydrospheric and lithospheric environments. Details of chemical reactions and responsible enzymes are shown in map00920 for Sulfur metabolism. Here chemical transformations are represented by KEGG modules, including sulfur reduction from elemental sulfur to hydrogen sulfide by sulfur-reducing bacteria and archaea, sulfide oxidation from hydrogen sulfide to elemental sulfur by sulfur-oxidizing phototrophs, sulfur oxidataion from thiosulfate to sulfate by sulfur-oxidizing chemotrophs, dissimilatory sulfate reduction by sulfate-reducing bacteria and archaea, and assimilatory sulfate reduction by both prokaryotes and eukaryotes excluding animals.

Assimilatory sulfate reduction, sulfate => H2S (module M00176, partly present):
Step 1: Sulfate => Adenylyl sulfate. ATP + Sulfate <=> Diphosphate + Adenylyl sulfate (R00529, EC 2.7.7.4). Catalysed by sulfate adenylyltransferase subunit 1: cysN (MARHY2622); sulfate adenylyltransferase subunit 2: cysD (MARHY2621).
Step 2: Adenylyl sulfate => 3'-Phosphoadenylyl sulfate. Reaction R00509. No gene is listed for this step.
Step 3: 3'-Phosphoadenylyl sulfate => Sulfite. Thioredoxin + 3'-Phosphoadenylyl sulfate <=> Thioredoxin disulfide + Sulfite + Adenosine 3',5'-bisphosphate (R02021, EC 1.8.4.8). Catalysed by phosphoadenosine phosphosulfate reductase: cysH (MARHY1702).
Step 4: Sulfite => Hydrogen sulfide. Hydrogen sulfide + 3 NADP+ + 3 H2O <=> Sulfite + 3 NADPH + 3 H+ (R00858, EC 1.8.1.2). Catalysed by sulfite reductase (NADPH) flavoprotein alpha-component: MARHY1913; sulfite reductase (NADPH) hemoprotein beta-component: cysI (MARHY1759).

Further reactions:
- Thiosulfate => Tetrathionate. 2 Thiosulfate + 2 Ferricytochrome c <=> Tetrathionate + 2 Ferrocytochrome c (R00029, EC 1.8.2.2). Catalysed by thiosulfate dehydrogenase: MARHY2080.
- Hydrogen sulfide => L-Cysteine. O-Acetyl-L-serine + Hydrogen sulfide <=> L-Cysteine + Acetate (R00897, EC 2.5.1.47). Catalysed by cysteine synthase: cysK (MARHY3599).

Modules complete in this genome:
- Cysteine biosynthesis, serine => cysteine (M00021)
